Model Exported from COBRA Toolbox (emilpaulitz/PCM): terpenoid backbone biosynthesis
Organism: Arabidopsis thaliana
20 reactions and 36 genes.

1. 1-deoxy-D-xylulose-5-phosphate_isomeroreductase, EC 1.1.1.267
   NADP+ + 2-C-Methyl-D-erythritol_4-phosphate <-> NADPH + H+, proton + 1-Deoxy-D-xylulose_5-phosphate  (chloroplast)
   Genes: LOC120072196
   Rhea 13717, 13718; KEGG R05688; MetaNetX MNXR153413

2. geranylgeranyl reductase, EC 1.3.1.83
   3 NADPH + 3 H+, proton + Geranylgeranyl_diphosphate -> 3 NADP+ + [PR010401] Phytyl_diphosphate  (chloroplast)
   Genes: LOC120071403 or lcl_NC_052350.1_prot_XP_038879594.1_313
   KEGG R02063; MetaNetX MNXR145003

3. isopentenyl-diphosphate:ferredoxin oxidoreductase, EC 1.17.7.4
   2 H+, proton + 2 Reduced ferredoxin + [PR0101] 1-Hydroxy-2-methyl-2-butenyl_4-diphosphate -> H2O, water + [PR0101] Isopentenyl_diphosphate + 2 Oxidized ferredoxin  (chloroplast)
   Genes: LOC120088709
   KEGG R05884; MetaNetX MNXR109914

4. isopentenyl-diphosphate Delta3-Delta2-isomerase, EC 5.3.3.2
   [PR0101] Isopentenyl_diphosphate <-> Dimethylallyl_diphosphate  (chloroplast)
   Genes: LOC120080181 or lcl_NC_052350.1_prot_XP_038880396.1_1304
   Rhea 23284, 23285; KEGG R01123; MetaNetX MNXR100796

5. dimethylallyltranstransferase_d0, EC 2.5.1.1
   [PR0101] Isopentenyl_diphosphate + Dimethylallyl_diphosphate -> Diphosphate, Pyrophosphate + Geranyl_diphosphate  (chloroplast)
   Genes: LOC120074226 or LOC120088541
   Rhea 22408, 22409; KEGG R01658; MetaNetX MNXR97512

6. 2-C-methyl-D-erythritol 4-phosphate cytidylyltransferase, EC 2.7.7.60
   Cytidine triphosphate + H+, proton + 2-C-Methyl-D-erythritol_4-phosphate <-> Diphosphate, Pyrophosphate + 4-Cytidine_5-diphospho-2-C-methyl-D-erythritol  (chloroplast)
   Genes: LOC120090930
   Rhea 13429, 13430; KEGG R05633; MetaNetX MNXR153215

7. geranylgeranyl pyrophosphate synthetase d0, EC 2.5.1.29
   [PR0101] Isopentenyl_diphosphate + [PR010301] trans_trans-Farnesyl_diphosphate <-> Diphosphate, Pyrophosphate + Geranylgeranyl_diphosphate  (chloroplast)
   Rhea 17653, 17654; KEGG R02061; MetaNetX MNXR198305

8. geranylgeranyl-diphosphate:isopentenyl-diphosphate transtransferase, EC 2.5.1.81
   3 H+, proton + [PR0101] Isopentenyl_diphosphate + Geranylgeranyl_diphosphate -> Diphosphate, Pyrophosphate + all-trans-Pentaprenyl diphosphate  (chloroplast)
   Genes: A0A0U3BRC5
   Rhea 25694, 25695; KEGG R07475; MetaNetX MNXR145011
   Note: Imported from aragem model, gpr from Uniprot

9. geranylgeranyl-diphosphate:isopentenyl-diphosphate transferase (adding 2 isopentenyl units), EC 2.5.1.82
   3 H+, proton + 2 [PR0101] Isopentenyl_diphosphate + Geranylgeranyl_diphosphate -> 2 Diphosphate, Pyrophosphate + all-trans-Hexaprenyl diphosphate  (chloroplast)
   Genes: GRMZM2G112728_T05.CDS or GRMZM2G163809_T05.CDS or GRMZM2G112728_T03.CDS or GRMZM2G115077_T01.CDS or GRMZM2G112728_T01.CDS or GRMZM2G163809_T03.CDS or GRMZM2G163809_T06.CDS or GRMZM2G112728_T06.CDS or GRMZM2G112728_T04.CDS or GRMZM2G163809_T04.CDS or GRMZM2G112728_T02.CDS or GRMZM2G163809_T01.CDS or GRMZM2G163809_T02.CDS
   Rhea 27555, 27556; KEGG R09246; MetaNetX MNXR112683
   Note: Evidence and GPR from Uniprot or BRENDA

10. CDP-ME_kinase, EC 2.7.1.148
   Adenosine 5-triphosphate + 4-Cytidine_5-diphospho-2-C-methyl-D-erythritol -> Adenosine 5-diphosphate + H+, proton + 2-Phospho-4-cytidine_5-diphospho-2-C-methyl-D-erythritol  (chloroplast)
   Genes: LOC120071604
   Rhea 18437, 18438; KEGG R05634; MetaNetX MNXR153163

11. dimethylallyl diphosphate:ferredoxin oxidoreductase, EC 1.17.7.4
   2 H+, proton + 2 Reduced ferredoxin + [PR0101] 1-Hydroxy-2-methyl-2-butenyl_4-diphosphate -> H2O, water + 2 Oxidized ferredoxin + Dimethylallyl_diphosphate  (chloroplast)
   Genes: LOC120088709
   KEGG R08210; MetaNetX MNXR111778

12. dimethylallyl-diphosphate diphosphate-lyase (isoprene-forming), EC 4.2.3.27
   Dimethylallyl_diphosphate -> Diphosphate, Pyrophosphate + Isoprene  (chloroplast)
   Genes: Q50L36
   Rhea 13369, 13370; KEGG R08199; MetaNetX MNXR111770
   Note: Evidence and GPR from Uniprot or BRENDA

13. 1-deoxy-D-xylulose-5-phosphate_synthase, EC 2.2.1.7
   Pyruvate + H+, proton + Glyceraldehyde 3-phosphate -> CO2, carbon dioxide + 1-Deoxy-D-xylulose_5-phosphate  (chloroplast)
   Genes: LOC120067246 or LOC120090062 or LOC120090221 or lcl_NC_052360.1_prot_XP_038874701.1_1753
   Rhea 12605, 12606; KEGG R05636; MetaNetX MNXR153417

14. (E)-4-hydroxy-3-methylbut-2-enyl-diphosphate synthase, EC 1.17.7.1
   H+, proton + 2 Reduced ferredoxin + 2-C-Methyl-D-erythritol 2 4-cyclodiphosphate -> H2O, water + 2 Oxidized ferredoxin + [PR0101] 1-Hydroxy-2-methyl-2-butenyl_4-diphosphate  (chloroplast)
   Genes: LOC120083582 or lcl_NC_052356.1_prot_XP_038895330.1_329 or lcl_NC_052356.1_prot_XP_038895331.1_330
   KEGG R08689; MetaNetX MNXR196167

15. geranyl-diphosphate:isopentenyl-diphosphate transtransferase (adding 7 isopentenyl units), EC 2.5.1.84
   3 H+, proton + 7 [PR0101] Isopentenyl_diphosphate + Geranyl_diphosphate -> 7 Diphosphate, Pyrophosphate + all-trans-Nonaprenyl diphosphate  (chloroplast)
   Genes: Os05g0582300 or Os12g0271700
   Rhea 27563, 27564; KEGG R09250; MetaNetX MNXR112685
   Note: Imported from aragem model, gpr from Uniprot

16. (2E,6E)-farnesyl-diphosphate:isopentenyl-diphosphate farnesyltranstransferase (adding 3 isopentenyl units), EC 2.5.1.83
   3 H+, proton + 3 [PR0101] Isopentenyl_diphosphate + [PR010301] trans_trans-Farnesyl_diphosphate -> 3 Diphosphate, Pyrophosphate + all-trans-Hexaprenyl diphosphate  (chloroplast)
   Genes: GRMZM2G112728_T05.CDS or GRMZM2G163809_T05.CDS or GRMZM2G112728_T03.CDS or GRMZM2G115077_T01.CDS or GRMZM2G112728_T01.CDS or GRMZM2G163809_T03.CDS or GRMZM2G163809_T06.CDS or GRMZM2G112728_T06.CDS or GRMZM2G112728_T04.CDS or GRMZM2G163809_T04.CDS or GRMZM2G112728_T02.CDS or GRMZM2G163809_T01.CDS or GRMZM2G163809_T02.CDS
   Rhea 27559, 27560; KEGG R09245; MetaNetX MNXR112682
   Note: Evidence and GPR from Uniprot or BRENDA

17. (2E,6E)-farnesyl-diphosphate:isopentenyl-diphosphate farnesyltranstransferase (adding 4 isopentenyl units), EC 2.5.1.30
   3 H+, proton + 4 [PR0101] Isopentenyl_diphosphate + [PR010301] trans_trans-Farnesyl_diphosphate -> 4 Diphosphate, Pyrophosphate + all-trans-Heptaprenyl diphosphate  (chloroplast)
   Genes: GRMZM2G112728_T05.CDS or GRMZM2G163809_T05.CDS or GRMZM2G112728_T03.CDS or GRMZM2G115077_T01.CDS or GRMZM2G112728_T01.CDS or GRMZM2G163809_T03.CDS or GRMZM2G163809_T06.CDS or GRMZM2G112728_T06.CDS or GRMZM2G112728_T04.CDS or GRMZM2G163809_T04.CDS or GRMZM2G112728_T02.CDS or GRMZM2G163809_T01.CDS or GRMZM2G163809_T02.CDS
   Rhea 27794, 27795; KEGG R09247; MetaNetX MNXR198028
   Note: Evidence and GPR from Uniprot or BRENDA

18. (2E,6E)-farnesyl-diphosphate:isopentenyl-diphosphate farnesyltranstransferase (adding 5 isopentenyl units), EC 2.5.1.90
   3 H+, proton + 5 [PR0101] Isopentenyl_diphosphate + [PR010301] trans_trans-Farnesyl_diphosphate -> 5 Diphosphate, Pyrophosphate + all-trans-Octaprenyl diphosphate  (chloroplast)
   Genes: GRMZM2G112728_T05.CDS or GRMZM2G163809_T05.CDS or GRMZM2G112728_T03.CDS or GRMZM2G115077_T01.CDS or GRMZM2G112728_T01.CDS or GRMZM2G163809_T03.CDS or GRMZM2G163809_T06.CDS or GRMZM2G112728_T06.CDS or GRMZM2G112728_T04.CDS or GRMZM2G163809_T04.CDS or GRMZM2G112728_T02.CDS or GRMZM2G163809_T01.CDS or GRMZM2G163809_T02.CDS
   Rhea 27798, 27799; KEGG R09248; MetaNetX MNXR198496
   Note: Evidence and GPR from Uniprot or BRENDA

19. 2-Phospho-4-(cytidine 5'-diphospho)-2-C-methyl-D-erythritol CMP-lyase (cyclizing), EC 4.6.1.12
   2-Phospho-4-cytidine_5-diphospho-2-C-methyl-D-erythritol -> Cytidine 5-monophosphate + 2-C-Methyl-D-erythritol 2 4-cyclodiphosphate  (chloroplast)
   Genes: LOC120070203 or lcl_NC_052349.1_prot_XP_038877996.1_2310
   Rhea 23864, 23865; KEGG R05637; MetaNetX MNXR188381

20. (2E,6E)-farnesyl diphosphate synthase, EC 2.5.1.10
   [PR0101] Isopentenyl_diphosphate + Geranyl_diphosphate -> Diphosphate, Pyrophosphate + [PR010301] trans_trans-Farnesyl_diphosphate  (chloroplast)
   Rhea 19361, 19362; KEGG R02003; MetaNetX MNXR198625

Genes: LOC120080181, lcl_NC_052350.1_prot_XP_038880396.1_1304, LOC120071403, lcl_NC_052350.1_prot_XP_038879594.1_313, LOC120070203, lcl_NC_052349.1_prot_XP_038877996.1_2310, LOC120088709, LOC120067246, LOC120090062, LOC120090221, lcl_NC_052360.1_prot_XP_038874701.1_1753, LOC120072196, LOC120090930, LOC120071604, LOC120083582, lcl_NC_052356.1_prot_XP_038895330.1_329, lcl_NC_052356.1_prot_XP_038895331.1_330, LOC120074226, LOC120088541, A0A0U3BRC5, Os05g0582300, Os12g0271700, Q50L36, GRMZM2G112728_T05.CDS, GRMZM2G163809_T05.CDS, GRMZM2G112728_T03.CDS, GRMZM2G115077_T01.CDS, GRMZM2G112728_T01.CDS, GRMZM2G163809_T03.CDS, GRMZM2G163809_T06.CDS, GRMZM2G112728_T06.CDS, GRMZM2G112728_T04.CDS, GRMZM2G163809_T04.CDS, GRMZM2G112728_T02.CDS, GRMZM2G163809_T01.CDS, GRMZM2G163809_T02.CDS